One subsystem of nl2_transposed_filled_constrained (YahyaFarooqi/AntiGEM), a genome-scale metabolic model of Bacillus subtilis subsp. subtilis str. 168: 4 reactions and 4 genes.
The model file names no subsystems; reactions are grouped by the subsystem or pathway that their identifiers have in BiGG, VMH, KEGG or MetaCyc, so a group may be only a fragment of its pathway.

1. Phosphoglycerate dehydrogenase, EC 1.1.1.95
   3-Phospho-D-glycerate + NAD+ ⇌ 3-Phosphohydroxypyruvate + H+ + NADH  (cytosol)
   Genes: serA [BSU23070]
   Rhea 12644, 12643; KEGG R01513; MetaNetX MNXR102527

2. Phosphoserine transaminase, EC 2.6.1.52
   3-Phosphohydroxypyruvate + L-Glutamate ⇌ 2-Oxoglutarate + O-Phospho-L-serine  (cytosol)
   Genes: serC [BSU10020]
   Rhea 14331, 14329; KEGG R04173; MetaNetX MNXR103225

3. Phosphoserine phosphatase (L-serine), EC 3.1.3.3
   H2O + O-Phospho-L-serine → Phosphate + L-Serine  (cytosol)
   Genes: rsbX [BSU04740]
   Rhea 21208, 21211; KEGG R00582; MetaNetX MNXR103260

4. Glycine hydroxymethyltransferase, reversible, EC 2.1.2.1
   L-Serine + 5,6,7,8-Tetrahydrofolate ⇌ Glycine + H2O + 5,10-Methylenetetrahydrofolate  (cytosol)
   Genes: glyA [BSU36900]
   Rhea 15481, 15483; KEGG R00945; MetaNetX MNXR100142

Subsystem: Glycine and Serine Metabolism